Nicotinate and nicotinamide metabolism in Lactobacillus sp. FMNP02
Subsystem of Lactobacillus sp. FMNP02 (Tjmoutinho/Lactobacillus), a genome-scale metabolic model of Lactobacillus sp. FMNP02. It holds 9 reactions and 7 genes.
The model file names no subsystems; reactions are grouped by the subsystem or pathway that their identifiers have in BiGG, VMH, KEGG or MetaCyc, so a group may be only a fragment of its pathway.

1. N-Ribosylnicotinamide:orthophosphate ribosyltransferase (rxn01646_c), EC 2.4.2.1
   Phosphate + N-Ribosylnicotinamide <=> H+ + Nicotinamide + Ribose 1-phosphate  (cytosol)
   Genes: 1590063_._3_._peg_._1989

2. Nicotinate D-ribonucleoside:orthophosphate ribosyltransferase (rxn01647_c), EC 2.4.2.1
   Phosphate + Nicotinate D-ribonucleoside <=> H+ + Niacin + Ribose 1-phosphate  (cytosol)
   Genes: 1590063_._3_._peg_._1989

3. Nicotinate D-ribonucleotide:diphosphate phosphoribosyltransferase (rxn01265_c), EC 2.4.2.11
   PPi + Nicotinate ribonucleotide <=> PRPP + Niacin  (cytosol)
   Genes: 1590063_._3_._peg_._1030

4. Nicotinate-nucleotide:pyrophosphate phosphoribosyltransferase (carboxylating) (rxn02402_c), EC 2.4.2.19
   H+ + PRPP + Quinolinate => CO2 + PPi + Nicotinate ribonucleotide  (cytosol)
   Genes: 1590063_._3_._peg_._314

5. ATP:nicotinamide-nucleotide adenylyltransferase (rxn02155_c), EC 2.7.7.1, 2.7.7.18
   ATP + Nicotinate ribonucleotide <=> PPi + Deamido-NAD  (cytosol)
   Genes: 1590063_._3_._peg_._903 or 1590063_._3_._peg_._903

6. deamido-NAD+:ammonia ligase (AMP-forming) (rxn00138_c), EC 6.3.1.5, 6.3.5.1
   ATP + NH3 + Deamido-NAD => NAD + PPi + AMP + 2 H+  (cytosol)
   Genes: 1590063_._3_._peg_._1028

7. ATP:N-ribosylnicotinamide 5'-phosphotransferase (rxn01671_c), EC 2.7.1.22
   ATP + N-Ribosylnicotinamide <=> ADP + H+ + Nicotinamide ribonucleotide  (cytosol)
   Genes: 1590063_._3_._peg_._776

8. ATP:nicotinamide-nucleotide adenylyltransferase (rxn00105_c), EC 2.7.7.1, 2.7.7.18
   ATP + Nicotinamide ribonucleotide <=> NAD + PPi  (cytosol)
   Genes: 1590063_._3_._peg_._903

9. ATP:NAD+ 2'-phosphotransferase (rxn00077_c), EC 2.7.1.23
   ATP + NAD <=> NADP + ADP + H+  (cytosol)
   Genes: 1590063_._3_._peg_._95

Genes: 1590063_._3_._peg_._314, 1590063_._3_._peg_._903, 1590063_._3_._peg_._1989, 1590063_._3_._peg_._1030, 1590063_._3_._peg_._776, 1590063_._3_._peg_._95, 1590063_._3_._peg_._1028